One subsystem of bin50.mdl (vicru93/Community-scale-metabolic-modelling-in-AD), a genome-scale metabolic model of an organism or community that the file does not name: 11 reactions and 18 genes.
The model file names no subsystems; reactions are grouped by the subsystem or pathway that their identifiers have in BiGG, VMH, KEGG or MetaCyc, so a group may be only a fragment of its pathway.

1. L-aspartate:NAD+ oxidoreductase (deaminating), EC 1.4.1.21
   NAD + L-Aspartate => NADH + 2 H+ + Iminoaspartate  (cytosol)
   Genes: bin50_SPAdes_re-assembly_contigs.fa_assembly.RAST.CDS.173 and bin50_SPAdes_re-assembly_contigs.fa_assembly.RAST.CDS.173_mRNA

2. glycerone phosphate:iminosuccinate alkyltransferase (cyclizing), EC 2.5.1.72
   Glycerone-phosphate + Iminoaspartate => 2 H2O + Phosphate + Quinolinate  (cytosol)
   Genes: bin50_SPAdes_re-assembly_contigs.fa_assembly.RAST.CDS.774_mRNA and bin50_SPAdes_re-assembly_contigs.fa_assembly.RAST.CDS.774

3. Nicotinate-nucleotide:pyrophosphate phosphoribosyltransferase (carboxylating), EC 2.4.2.19
   H+ + PRPP + Quinolinate => CO2 + PPi + Nicotinate ribonucleotide  (cytosol)
   Genes: bin50_SPAdes_re-assembly_contigs.fa_assembly.RAST.CDS.1458 and bin50_SPAdes_re-assembly_contigs.fa_assembly.RAST.CDS.1458_mRNA

4. Nicotinate D-ribonucleotide phosphohydrolase, EC 3.1.3.5
   H2O + Nicotinate ribonucleotide => Phosphate + Nicotinate D-ribonucleoside  (cytosol)
   Genes: (bin50_SPAdes_re-assembly_contigs.fa_assembly.RAST.CDS.92_mRNA and bin50_SPAdes_re-assembly_contigs.fa_assembly.RAST.CDS.92) or (bin50_SPAdes_re-assembly_contigs.fa_assembly.RAST.CDS.41 and bin50_SPAdes_re-assembly_contigs.fa_assembly.RAST.CDS.41_mRNA)

5. NAD+ phosphohydrolase, EC 3.6.1.22, 3.6.1.9
   H2O + NAD => AMP + 2 H+ + Nicotinamide ribonucleotide  (cytosol)
   Genes: bin50_SPAdes_re-assembly_contigs.fa_assembly.RAST.CDS.567 and bin50_SPAdes_re-assembly_contigs.fa_assembly.RAST.CDS.567_mRNA

6. Nicotinamide ribonucleotide phosphohydrolase, EC 3.1.3.5
   H2O + Nicotinamide ribonucleotide => Phosphate + N-Ribosylnicotinamide  (cytosol)
   Genes: bin50_SPAdes_re-assembly_contigs.fa_assembly.RAST.CDS.92_mRNA and bin50_SPAdes_re-assembly_contigs.fa_assembly.RAST.CDS.92

7. ATP:nicotinamide-nucleotide adenylyltransferase, EC 2.7.7.18, 2.7.7.1
   ATP + Nicotinamide ribonucleotide => NAD + PPi  (cytosol)
   Genes: bin50_SPAdes_re-assembly_contigs.fa_assembly.RAST.CDS.700_mRNA and bin50_SPAdes_re-assembly_contigs.fa_assembly.RAST.CDS.700

8. L-aspartate:NADP+ oxidoreductase (deaminating), EC 1.4.1.21
   NADP + L-Aspartate => NADPH + 2 H+ + Iminoaspartate  (cytosol)
   Genes: bin50_SPAdes_re-assembly_contigs.fa_assembly.RAST.CDS.173 and bin50_SPAdes_re-assembly_contigs.fa_assembly.RAST.CDS.173_mRNA

9. ATP:NAD+ 2'-phosphotransferase, EC 2.7.1.23
   ATP + NAD <=> NADP + ADP + H+  (cytosol)
   Genes: bin50_SPAdes_re-assembly_contigs.fa_assembly.RAST.CDS.445 and bin50_SPAdes_re-assembly_contigs.fa_assembly.RAST.CDS.445_mRNA

10. deamido-NAD+:ammonia ligase (AMP-forming), EC 6.3.1.5, 6.3.5.1
   ATP + NH3 + Deamido-NAD => NAD + PPi + AMP + 2 H+  (cytosol)
   Genes: bin50_SPAdes_re-assembly_contigs.fa_assembly.RAST.CDS.33_mRNA and bin50_SPAdes_re-assembly_contigs.fa_assembly.RAST.CDS.33

11. Nicotinate D-ribonucleotide:diphosphate phosphoribosyltransferase, EC 2.4.2.11
   PRPP + Niacin => PPi + Nicotinate ribonucleotide  (cytosol)

Subsystem: Nicotinate and nicotinamide metabolism